One subsystem of Rectum.out.p_ctg.gfa.seq.fa.len.circular.fa.160 (ParkinsonLab/ChickenGIT_modeling), a genome-scale metabolic model of an organism or community that the file does not name: 25 reactions and 1 gene.

1. 2,5-dioxopentanoate:NADP+ 5-oxidoreductase, EC 1.2.1.3, 1.1.1.70
   H2O + NADP + 2,5-Dioxopentanoate <=> 2 H+ + NADPH + 2-Oxoglutarate  (cytosol)
   Genes: Rectum_out_p_ctg_gfa_seq_fa_len_circular_920247_917671

2. Acetaldehyde:NAD+ oxidoreductase, EC 1.2.1.3, 1.1.1.70
   H2O + NAD + Acetaldehyde => 2 H+ + NADH + Acetate  (cytosol)
   Genes: Rectum_out_p_ctg_gfa_seq_fa_len_circular_920247_917671

3. 3-aminopropanal:NAD+ oxidoreductase, EC 1.2.1.3, 1.1.1.70
   2 H+ + NADH + beta-Alanine <=> H2O + NAD + 3-Aminopropanal  (cytosol)
   Genes: Rectum_out_p_ctg_gfa_seq_fa_len_circular_920247_917671

4. D-Glyceraldehyde:NAD+ oxidoreductase, EC 1.2.1.3, 1.1.1.70
   H2O + NAD + D-Glyceraldehyde => 2 H+ + NADH + Glycerate  (cytosol)
   Genes: Rectum_out_p_ctg_gfa_seq_fa_len_circular_920247_917671

5. 4-Aminobutyraldehyde:NAD+ oxidoreductase, EC 1.2.1.3, 1.1.1.70
   H2O + NADP + 4-Aminobutanal => 2 H+ + NADPH + GABA  (cytosol)
   Genes: Rectum_out_p_ctg_gfa_seq_fa_len_circular_920247_917671

6. 4-aminobutanal:NAD+ 1-oxidoreductase, EC 1.2.1.3, 1.1.1.70
   H2O + NAD + 4-Aminobutanal => 2 H+ + NADH + GABA  (cytosol)
   Genes: Rectum_out_p_ctg_gfa_seq_fa_len_circular_920247_917671

7. Indole-3-acetaldehyde:NAD+ oxidoreductase, EC 1.2.1.3, 1.1.1.70
   H2O + NAD + Indoleacetaldehyde <=> 2 H+ + NADH + Indoleacetate  (cytosol)
   Genes: Rectum_out_p_ctg_gfa_seq_fa_len_circular_920247_917671

8. 2-Propyn-1-al:NAD+ oxidoreductase, EC 1.2.1.3, 1.1.1.70
   H2O + NAD + 2-Propyn-1-al <=> 2 H+ + NADH + Propynoate  (cytosol)
   Genes: Rectum_out_p_ctg_gfa_seq_fa_len_circular_920247_917671

9. D-Glucuronolactone:NAD+ oxidoreductase, EC 1.2.1.3, 1.1.1.70
   2 H2O + NAD + Glucurone => 3 H+ + NADH + D-Glucarate  (cytosol)
   Genes: Rectum_out_p_ctg_gfa_seq_fa_len_circular_920247_917671

10. 4-Trimethylammoniobutanal:NAD+ 1-oxidoreductase, EC 1.2.1.3, 1.1.1.70
   H2O + NAD + 4-Trimethylammoniobutanal <=> 2 H+ + NADH + gamma-butyrobetaine  (cytosol)
   Genes: Rectum_out_p_ctg_gfa_seq_fa_len_circular_920247_917671

11. 3,4-Dihydroxyphenylacetaldehyde:NAD+ oxidoreductase, EC 1.2.1.3, 1.1.1.70
   H2O + NAD + Protocatechuatealdehyde <=> 2 H+ + NADH + Homoprotocatechuate  (cytosol)
   Genes: Rectum_out_p_ctg_gfa_seq_fa_len_circular_920247_917671

12. (S)-Methylmalonate semialdehyde:NAD+ oxidoreductase, EC 1.2.1.3, 1.1.1.70
   H2O + NAD + 3-Oxo-2-methylpropanoate <=> 2 H+ + NADH + Methylmalonate  (cytosol)
   Genes: Rectum_out_p_ctg_gfa_seq_fa_len_circular_920247_917671

13. Imidazole acetaldehyde:NAD+ oxidoreductase, EC 1.2.1.3, 1.1.1.70
   H2O + NAD + Imidazole acetaldehyde <=> 2 H+ + NADH + 4-Imidazoleacetate  (cytosol)
   Genes: Rectum_out_p_ctg_gfa_seq_fa_len_circular_920247_917671

14. 3alpha,7alpha-Dihydroxy-5beta-cholestan-26-al:NAD+ oxidoreductase, EC 1.2.1.3, 1.1.1.70
   H2O + NAD + 3alpha,7alpha-Dihydroxy-5beta-cholestan-26-al <=> 2 H+ + NADH + 3alpha,7alpha-Dihydroxy-5beta-cholestanate  (cytosol)
   Genes: Rectum_out_p_ctg_gfa_seq_fa_len_circular_920247_917671

15. 3,4-Dihydroxymandelaldehyde:NAD+ oxidoreductase, EC 1.2.1.3, 1.1.1.70
   H2O + NAD + 3,4-Dihydroxymandelaldehyde <=> 2 H+ + NADH + Dihydroxymandelic acid  (cytosol)
   Genes: Rectum_out_p_ctg_gfa_seq_fa_len_circular_920247_917671

16. 3-Methoxy-4-hydroxyphenylglycolaldehyde:NAD+ oxidoreductase, EC 1.2.1.3, 1.1.1.70
   H2O + NAD + 3-Methoxy-4-hydroxyphenylglycolaldehyde <=> 2 H+ + NADH + Vanillylmandelic acid  (cytosol)
   Genes: Rectum_out_p_ctg_gfa_seq_fa_len_circular_920247_917671

17. 5-Hydroxyindoleacetaldehyde:NAD+ oxidoreductase, EC 1.2.1.3, 1.1.1.70
   H2O + NAD + 5-Hydroxyindoleacetaldehyde <=> 2 H+ + NADH + 5-Hydroxyindoleacetate  (cytosol)
   Genes: Rectum_out_p_ctg_gfa_seq_fa_len_circular_920247_917671

18. N4-Acetylaminobutanal:NAD+ oxidoreductase, EC 1.2.1.3, 1.1.1.70
   H2O + NAD + N4-Acetylaminobutanal <=> 2 H+ + NADH + 4-Acetamidobutanoate  (cytosol)
   Genes: Rectum_out_p_ctg_gfa_seq_fa_len_circular_920247_917671

19. Chloroacetaldehyde:NAD+ oxidoreductase, EC 1.2.1.3, 1.1.1.70
   H2O + NAD + 2-Chloroethanal <=> 2 H+ + NADH + Chloroacetic acid  (cytosol)
   Genes: Rectum_out_p_ctg_gfa_seq_fa_len_circular_920247_917671

20. Aldehyde:NAD+ oxidoreductase, EC 1.2.1.3, 1.1.1.70
   H2O + NAD + Perillaldehyde <=> 2 H+ + NADH + Perillic acid  (cytosol)
   Genes: Rectum_out_p_ctg_gfa_seq_fa_len_circular_920247_917671

21. 1-octanal dehydrogenase (NAD+), EC 1.2.1.3, 1.1.1.70
   H2O + NAD + octanal <=> 2 H+ + NADH + octanoate  (cytosol)
   Genes: Rectum_out_p_ctg_gfa_seq_fa_len_circular_920247_917671

22. fatty aldehyde dehydrogenase, EC 1.2.1.3, 1.1.1.70
   H2O + NAD + 1-Octanal <=> 2 H+ + NADH + octanoate  (cytosol)
   Genes: Rectum_out_p_ctg_gfa_seq_fa_len_circular_920247_917671

23. aldehyde dehydrogenase, putative / antiquitin, putative, EC 1.2.1.3, 1.1.1.70
   H2O + Acetaldehyde + NADP => 2 H+ + Acetate + NADPH  (cytosol)
   Genes: Rectum_out_p_ctg_gfa_seq_fa_len_circular_920247_917671

24. 3-Butyn-1-al:NAD+ oxidoreductase, EC 1.2.1.3, 1.1.1.70
   H2O + NAD + 3-Butyn-1-al <=> 2 H+ + NADH + 3-Butynoate  (cytosol)
   Genes: Rectum_out_p_ctg_gfa_seq_fa_len_circular_920247_917671

25. ALDEHYDE DEHYDROGENASE, EC 1.2.1.3, 1.1.1.70
   H2O + NAD + 2-Oxopropanal => 2 H+ + Pyruvate + NADH  (cytosol)
   Genes: Rectum_out_p_ctg_gfa_seq_fa_len_circular_920247_917671

Subsystem: aromatic biogenic amine degradation (bacteria)